Vitamin B2 metabolism in Staphylococcus aureus M1119
Subsystem of AGORA2 Staphylococcus aureus M1119, a genome-scale metabolic model of Staphylococcus aureus M1119, version 2.01. It holds 14 reactions and 13 genes.

reaction | equation | compartment | EC | gene rule | PMID
DB4PS: 3,4-Dihydroxy-2-butanone-4-phosphate synthase | D-ribulose 5-phosphate(2-) -> 3,4-dihydroxy-2-butanone 4-phosphate + Formate + H+ | cytosol | 4.1.99.12 | 1158470.3.2280_6.peg | -
RBFSa: riboflavin synthase | 4-(1-D-Ribitylamino)-5-aminouracil + 3,4-dihydroxy-2-butanone 4-phosphate -> 6,7-Dimethyl-8-(1-D-ribityl)lumazine + 2 H2O + phosphate | cytosol | 2.5.1.9 | 1158470.3.2279_8.peg | -
RBFSb: riboflavin synthase | 2 6,7-Dimethyl-8-(1-D-ribityl)lumazine -> 4-(1-D-Ribitylamino)-5-aminouracil + Riboflavin | cytosol | 2.5.1.9 | 1158470.3.2281_10.peg | -
RBFK: Riboflavin Kinase | ATP + Riboflavin -> ADP + FMN + H+ | cytosol | 2.7.1.26 | 1158470.3.1726_17_19.peg | -
FMNAT: FMN Adenylyltransferase | ATP + FMN + H+ -> FAD + Diphosphate | cytosol | 2.7.7.2 | 1158470.3.1726_17_19.peg | -
FMNRx: FMN reductase | FMN + H+ + NADH -> Reduced FMN + NAD+ | cytosol | 1.5.1.29 | U5U_RS08230 | -
DHPPDA2: diaminohydroxyphosphoribosylaminopryrimidine deaminase (25drapp) | 2,5-Diamino-6-(ribosylamino)-4-(3H)-pyrimidinone 5-phosphate + H2O + H+ -> 5-Amino-6-(5-phosphoribosylamino)uracil + Ammonium | cytosol | 3.5.4.26 | 1158470.3.2282_2_5.peg | -
APRAUR: 5-amino-6-(5-phosphoribosylamino)uracil reductase | 5-Amino-6-(5-phosphoribosylamino)uracil + H+ + NADPH -> 5-Amino-6-(5-phosphoribitylamino)uracil + NADP+ | cytosol | 1.1.1.193 | 1158470.3.2282_2_5.peg | -
PMDPHT: pyrimidine phosphatase | 5-Amino-6-(5-phosphoribitylamino)uracil + H2O -> 4-(1-D-Ribitylamino)-5-aminouracil + phosphate | cytosol | 3.1.3.- | 1158470.3.1419.peg | -
FERO: Ferroxidase | 4 Fe2+ + 4 H+ + O2 -> 4 Fe3+ + 2 H2O | cytosol | 1.16.3.1 | U5U_RS17935 | -
GTPCII: GTP cyclohydrolase II | GTP + 3 H2O -> 2,5-Diamino-6-hydroxy-4-(5-phosphoribosylamino)-pyrimidine + Formate + 2 H+ + Diphosphate | cytosol | 3.5.4.25 | 1158470.3.2280_6.peg | -
DHPPDA: diaminohydroxyphosphoribosylaminopyrimidine deaminase | 2,5-Diamino-6-hydroxy-4-(5-phosphoribosylamino)-pyrimidine + H2O + H+ -> 5-Amino-6-(5-phosphoribosylamino)uracil + Ammonium | cytosol | 3.5.4.26 | U5U_RS15985 and U5U_RS15985 | -
GTPDPK: GTP diphosphokinase | ATP + GTP -> AMP + Guanosine 3-diphosphate 5-triphosphate + H+ | cytosol | 2.7.6.5 | U5U_RS15370 or (U5U_RS05605 or U5U_RS11910) | -
NTD5_a: 5-Nucleotidase (dTMP) | H2O + NMN -> phosphate + N-Ribosylnicotinamide | cytosol | 3.1.3.35, 3.1.3.5, 3.1.3.89 | U5U_RS06740 | -

Genes: 1158470.3.2282_2_5.peg, 1158470.3.2280_6.peg, U5U_RS15985, U5U_RS17935, 1158470.3.1726_17_19.peg, U5U_RS08230, U5U_RS15370, U5U_RS05605, U5U_RS11910, U5U_RS06740, 1158470.3.1419.peg, 1158470.3.2279_8.peg, 1158470.3.2281_10.peg